One subsystem of GCA_036503815.1 (dienerlab/2026_strain_course), a genome-scale metabolic model of an organism or community that the file does not name: 6 reactions and 8 genes.

1. meso-2,6-diaminoheptanedioate carboxy-lyase (L-lysine-forming), EC 4.1.1.20
   H+ + meso-2,6-Diaminopimelate => CO2 + L-Lysine  (cytosol)
   Genes: AP027764_1_945

2. ATP:L-aspartate 4-phosphotransferase, EC 2.7.2.4
   ATP + L-Aspartate <=> ADP + 4-Phospho-L-aspartate  (cytosol)
   Genes: AP027764_1_3823 or AP027764_1_4240 or AP027764_1_4316

3. L-Aspartate-4-semialdehyde:NADP+ oxidoreductase (phosphorylating), EC 1.2.1.11
   Phosphate + NADP + L-Aspartate4-semialdehyde <=> H+ + NADPH + 4-Phospho-L-aspartate  (cytosol)
   Genes: AP027764_1_1473 or AP027764_1_327

4. L-Aspartate-4-semialdehyde hydro-lyase (adding pyruvate and cyclizing), EC 4.3.3.7
   Pyruvate + L-Aspartate4-semialdehyde => H2O + H+ + (2S,4S)-4-Hydroxy-2,3,4,5-tetrahydrodipicolinate  (cytosol)
   Genes: AP027764_1_1336

5. 2,3,4,5-Tetrahydrodipicolinate:NAD+ oxidoreductase, EC 1.17.1.8
   H+ + NADH + (2S,4S)-4-Hydroxy-2,3,4,5-tetrahydrodipicolinate => H2O + NAD + tetrahydrodipicolinate  (cytosol)
   Genes: AP027764_1_3787

6. 2,3,4,5-Tetrahydrodipicolinate:NADP+ oxidoreductase, EC 1.17.1.8
   H+ + NADPH + (2S,4S)-4-Hydroxy-2,3,4,5-tetrahydrodipicolinate => H2O + NADP + tetrahydrodipicolinate  (cytosol)
   Genes: AP027764_1_3787

Subsystem: L-lysine biosynthesis III